Metabolic pathways - Zymomonas mobilis subsp. mobilis ATCC 10988 (part 3 of 5)
KEGG pathway zmm01100
Organism: Zymomonas mobilis subsp. mobilis ATCC 10988 (Prokaryotes > Bacteria > Alphaproteobacteria > Zymomonas)
Derived from the reference map by orthology, which does not show that the pathway is active here.

Methionine biosynthesis, aspartate => homoserine => methionine (module M00017, partly present)
9. L-Homocysteine <=> L-Methionine. 5-Methyltetrahydrofolate + L-Homocysteine <=> Tetrahydrofolate + L-Methionine (R00946, EC 2.1.1.13). Catalysed by 5-methyltetrahydrofolate--homocysteine methyltransferase: Zmob_1398, Zmob_1399. Alternatively: 5-Methyltetrahydropteroyltri-L-glutamate + L-Homocysteine <=> Tetrahydropteroyltri-L-glutamate + L-Methionine (R04405, EC 2.1.1.14). Catalysed by 5-methyltetrahydropteroyltriglutamate--homocysteine methyltransferase: Zmob_0310.

Heme biosynthesis, plants and bacteria, glutamate => heme (module M00121, partly present)
1. L-Glutamate <=> L-Glutamyl-tRNA(Glu). tRNA(Glu) + L-Glutamate + ATP <=> L-Glutamyl-tRNA(Glu) + Diphosphate + AMP (R05578, EC 6.1.1.17). Catalysed by glutamyl-tRNA synthetase: Zmob_0403, Zmob_1228.
2. L-Glutamyl-tRNA(Glu) <=> (S)-4-Amino-5-oxopentanoate. Reaction R04109. No gene is listed for this step.
3. (S)-4-Amino-5-oxopentanoate <=> 5-Aminolevulinate. Reaction R02272. No gene is listed for this step.
4. 5-Aminolevulinate <=> Porphobilinogen. 2 5-Aminolevulinate <=> Porphobilinogen + 2 H2O (R00036, EC 4.2.1.24). Catalysed by porphobilinogen synthase: Zmob_1287.
5. Porphobilinogen <=> Hydroxymethylbilane. 4 Porphobilinogen + H2O <=> Hydroxymethylbilane + 4 Ammonia (R00084, EC 2.5.1.61). Catalysed by hydroxymethylbilane synthase: Zmob_1266.
6. Hydroxymethylbilane <=> Uroporphyrinogen III. Hydroxymethylbilane <=> Uroporphyrinogen III + H2O (R03165, EC 4.2.1.75). Catalysed by uroporphyrinogen-III synthase: Zmob_1267.
7. Uroporphyrinogen III <=> Coproporphyrinogen III. Uroporphyrinogen III <=> Coproporphyrinogen III + 4 CO2 (R03197, EC 4.1.1.37). Catalysed by uroporphyrinogen decarboxylase: Zmob_1199.
8. Coproporphyrinogen III <=> Protoporphyrinogen IX. Coproporphyrinogen III + Oxygen <=> Protoporphyrinogen IX + 2 CO2 + 2 H2O (R03220, EC 1.3.3.3). Catalysed by coproporphyrinogen III oxidase: Zmob_0354. Alternatively: Coproporphyrinogen III + 2 S-Adenosyl-L-methionine <=> Protoporphyrinogen IX + 2 CO2 + 2 L-Methionine + 2 5'-Deoxyadenosine (R06895, EC 1.3.98.3). Catalysed by oxygen-independent coproporphyrinogen III oxidase: Zmob_1736.
9. Protoporphyrinogen IX <=> Protoporphyrin. Protoporphyrinogen IX + 3 Acceptor <=> Protoporphyrin + 3 Reduced acceptor (R12605, EC 1.3.99.-). Catalysed by protoporphyrinogen IX oxidase: Zmob_1200.
10. Protoporphyrin <=> Heme. Protoporphyrin + Fe2+ <=> Heme + 2 H+ (R00310, EC 4.98.1.1). Catalysed by protoporphyrin/coproporphyrin ferrochelatase: Zmob_0857.

Riboflavin biosynthesis, plants and bacteria, GTP => riboflavin/FMN/FAD (module M00125, partly present)
1. GTP <=> 2,5-Diamino-6-(5-phospho-D-ribosylamino)pyrimidin-4(3H)-one. GTP + 4 H2O <=> Formate + 2,5-Diamino-6-(5-phospho-D-ribosylamino)pyrimidin-4(3H)-one + 2 Orthophosphate (R00425, EC 3.5.4.25). Catalysed by GTP cyclohydrolase II: Zmob_1441; 3,4-dihydroxy 2-butanone 4-phosphate synthase / GTP cyclohydrolase II: Zmob_1001.
2. 2,5-Diamino-6-(5-phospho-D-ribosylamino)pyrimidin-4(3H)-one <=> 5-Amino-6-(5'-phosphoribosylamino)uracil. 2,5-Diamino-6-(5-phospho-D-ribosylamino)pyrimidin-4(3H)-one + H2O <=> 5-Amino-6-(5'-phosphoribosylamino)uracil + Ammonia (R03459, EC 3.5.4.26). Catalysed by diaminohydroxyphosphoribosylaminopyrimidine deaminase / 5-amino-6-(5-phosphoribosylamino)uracil reductase: Zmob_1003.
3. 5-Amino-6-(5'-phosphoribosylamino)uracil <=> 5-Amino-6-(5'-phospho-D-ribitylamino)uracil. 5-Amino-6-(5'-phospho-D-ribitylamino)uracil + NADP+ <=> 5-Amino-6-(5'-phosphoribosylamino)uracil + NADPH + H+ (R03458, EC 1.1.1.193). Catalysed by diaminohydroxyphosphoribosylaminopyrimidine deaminase / 5-amino-6-(5-phosphoribosylamino)uracil reductase: Zmob_1003.
4. 5-Amino-6-(5'-phospho-D-ribitylamino)uracil <=> 5-Amino-6-(1-D-ribitylamino)uracil. Reaction R07280. No gene is listed for this step.
5. New starting compound: D-Ribulose 5-phosphate <=> L-3,4-Dihydroxybutan-2-one 4-phosphate. D-Ribulose 5-phosphate <=> L-3,4-Dihydroxybutan-2-one 4-phosphate + Formate (R07281, EC 4.1.99.12). Catalysed by 3,4-dihydroxy 2-butanone 4-phosphate synthase / GTP cyclohydrolase II: Zmob_1001.
6. 5-Amino-6-(1-D-ribitylamino)uracil + L-3,4-Dihydroxybutan-2-one 4-phosphate <=> 6,7-Dimethyl-8-(D-ribityl)lumazine. 5-Amino-6-(1-D-ribitylamino)uracil + L-3,4-Dihydroxybutan-2-one 4-phosphate <=> 6,7-Dimethyl-8-(D-ribityl)lumazine + 2 H2O + Orthophosphate (R04457, EC 2.5.1.78). Catalysed by 6,7-dimethyl-8-ribityllumazine synthase: Zmob_1000.
7. 6,7-Dimethyl-8-(D-ribityl)lumazine <=> Riboflavin. 2 6,7-Dimethyl-8-(D-ribityl)lumazine <=> Riboflavin + 5-Amino-6-(1-D-ribitylamino)uracil (R00066, EC 2.5.1.9). Catalysed by riboflavin synthase: Zmob_1002.
8. Riboflavin <=> FMN. ATP + Riboflavin <=> ADP + FMN (R00549, EC 2.7.1.26). Catalysed by riboflavin kinase / FMN adenylyltransferase: Zmob_0870.
9. FMN <=> FAD. ATP + FMN <=> Diphosphate + FAD (R00161, EC 2.7.7.2). Catalysed by riboflavin kinase / FMN adenylyltransferase: Zmob_0870.

C5 isoprenoid biosynthesis, non-mevalonate pathway (module M00096, partly present)
1. D-Glyceraldehyde 3-phosphate + Pyruvate <=> 1-Deoxy-D-xylulose 5-phosphate. Pyruvate + D-Glyceraldehyde 3-phosphate <=> 1-Deoxy-D-xylulose 5-phosphate + CO2 (R05636, EC 2.2.1.7). Catalysed by 1-deoxy-D-xylulose-5-phosphate synthase: Zmob_0102, Zmob_1540.
2. 1-Deoxy-D-xylulose 5-phosphate <=> 2-C-Methyl-D-erythritol 4-phosphate. 2-C-Methyl-D-erythritol 4-phosphate + NADP+ <=> 1-Deoxy-D-xylulose 5-phosphate + NADPH + H+ (R05688, EC 1.1.1.267). Catalysed by 1-deoxy-D-xylulose-5-phosphate reductoisomerase: Zmob_0177.
3. 2-C-Methyl-D-erythritol 4-phosphate <=> 4-(Cytidine 5'-diphospho)-2-C-methyl-D-erythritol. 2-C-Methyl-D-erythritol 4-phosphate + CTP <=> 4-(Cytidine 5'-diphospho)-2-C-methyl-D-erythritol + Diphosphate (R05633, EC 2.7.7.60). Catalysed by 2-C-methyl-D-erythritol 4-phosphate cytidylyltransferase / 2-C-methyl-D-erythritol 2,4-cyclodiphosphate synthase: Zmob_0200.
4. 4-(Cytidine 5'-diphospho)-2-C-methyl-D-erythritol <=> 2-Phospho-4-(cytidine 5'-diphospho)-2-C-methyl-D-erythritol. 4-(Cytidine 5'-diphospho)-2-C-methyl-D-erythritol + ATP <=> 2-Phospho-4-(cytidine 5'-diphospho)-2-C-methyl-D-erythritol + ADP (R05634, EC 2.7.1.148). Catalysed by 4-diphosphocytidyl-2-C-methyl-D-erythritol kinase: Zmob_0148.
5. 2-Phospho-4-(cytidine 5'-diphospho)-2-C-methyl-D-erythritol <=> 2-C-Methyl-D-erythritol 2,4-cyclodiphosphate. 2-Phospho-4-(cytidine 5'-diphospho)-2-C-methyl-D-erythritol <=> 2-C-Methyl-D-erythritol 2,4-cyclodiphosphate + CMP (R05637, EC 4.6.1.12). Catalysed by 2-C-methyl-D-erythritol 4-phosphate cytidylyltransferase / 2-C-methyl-D-erythritol 2,4-cyclodiphosphate synthase: Zmob_0200.
6. 2-C-Methyl-D-erythritol 2,4-cyclodiphosphate <=> 1-Hydroxy-2-methyl-2-butenyl 4-diphosphate. 2-C-Methyl-D-erythritol 2,4-cyclodiphosphate + 2 Reduced ferredoxin <=> 1-Hydroxy-2-methyl-2-butenyl 4-diphosphate + H2O + 2 Oxidized ferredoxin (R08689, EC 1.17.7.1). Catalysed by (E)-4-hydroxy-3-methylbut-2-enyl-diphosphate synthase: Zmob_0658. Alternatively: 1-Hydroxy-2-methyl-2-butenyl 4-diphosphate + H2O + Oxidized flavodoxin <=> 2-C-Methyl-D-erythritol 2,4-cyclodiphosphate + Reduced flavodoxin (R10859, EC 1.17.7.3). Catalysed by (E)-4-hydroxy-3-methylbut-2-enyl-diphosphate synthase: Zmob_0658.
7. 1-Hydroxy-2-methyl-2-butenyl 4-diphosphate <=> Isopentenyl diphosphate. 1-Hydroxy-2-methyl-2-butenyl 4-diphosphate + 2 Reduced ferredoxin + 2 H+ <=> Isopentenyl diphosphate + 2 Oxidized ferredoxin + H2O (R05884, EC 1.17.7.4). Catalysed by 4-hydroxy-3-methylbut-2-en-1-yl diphosphate reductase: Zmob_0422.
8. Isopentenyl diphosphate <=> Dimethylallyl diphosphate. Reaction R01123. No gene is listed for this step.

De novo pyrimidine biosynthesis, glutamine (+ PRPP) => UMP (module M00051, partly present)
1. L-Glutamine <=> Carbamoyl phosphate. 2 ATP + L-Glutamine + HCO3- + H2O <=> 2 ADP + Orthophosphate + L-Glutamate + Carbamoyl phosphate (R00575, EC 6.3.5.5). Catalysed by carbamoyl-phosphate synthase large subunit: Zmob_1522; carbamoyl-phosphate synthase small subunit: Zmob_1521.
2. Carbamoyl phosphate <=> N-Carbamoyl-L-aspartate. Carbamoyl phosphate + L-Aspartate <=> Orthophosphate + N-Carbamoyl-L-aspartate (R01397, EC 2.1.3.2). Catalysed by aspartate carbamoyltransferase catalytic subunit: Zmob_0499.
3. N-Carbamoyl-L-aspartate <=> (S)-Dihydroorotate. (S)-Dihydroorotate + H2O <=> N-Carbamoyl-L-aspartate (R01993, EC 3.5.2.3). Catalysed by dihydroorotase: Zmob_0498, Zmob_1451.
4. (S)-Dihydroorotate <=> Orotate. (S)-Dihydroorotate + NAD+ <=> Orotate + H+ + NADH (R01869, EC 1.3.1.14). Catalysed by dihydroorotate dehydrogenase (NAD+) catalytic subunit: Zmob_0709.
5. Orotate + 5-Phospho-alpha-D-ribose 1-diphosphate <=> Orotidine 5'-phosphate. Orotidine 5'-phosphate + Diphosphate <=> Orotate + 5-Phospho-alpha-D-ribose 1-diphosphate (R01870, EC 2.4.2.10). Catalysed by orotate phosphoribosyltransferase: Zmob_1433.
6. Orotidine 5'-phosphate <=> UMP. Orotidine 5'-phosphate <=> UMP + CO2 (R00965, EC 4.1.1.23). Catalysed by orotidine-5'-phosphate decarboxylase: Zmob_1112.

Ubiquinone biosynthesis, prokaryotes, chorismate (+ polyprenyl-PP) => ubiquinol (module M00117, partly present)
1. Chorismate <=> 4-Hydroxybenzoate. Reaction R01302. No gene is listed for this step.
2. 4-Hydroxybenzoate + all-trans-Polyprenyl diphosphate <=> 4-Hydroxy-3-polyprenylbenzoate. all-trans-Polyprenyl diphosphate + 4-Hydroxybenzoate <=> 4-Hydroxy-3-polyprenylbenzoate + Diphosphate (R05000, EC 2.5.1.39). Catalysed by 4-hydroxybenzoate polyprenyltransferase: Zmob_1689.
3. 4-Hydroxy-3-polyprenylbenzoate <=> 2-Polyprenylphenol. Reaction R04985. No gene is listed for this step.
4. 2-Polyprenylphenol <=> 2-Polyprenyl-6-hydroxyphenol. Reaction R08768. No gene is listed for this step.
5. 2-Polyprenyl-6-hydroxyphenol <=> 2-Polyprenyl-6-methoxyphenol. 2-Polyprenyl-6-hydroxyphenol + S-Adenosyl-L-methionine <=> 2-Polyprenyl-6-methoxyphenol + S-Adenosyl-L-homocysteine (R08769, EC 2.1.1.222). Catalysed by 2-polyprenyl-6-hydroxyphenyl methylase / 3-demethylubiquinone-9 3-methyltransferase: Zmob_1485.
6. 2-Polyprenyl-6-methoxyphenol <=> 2-Methoxy-6-all-trans-polyprenyl-1,4-benzoquinol. 2-Polyprenyl-6-methoxyphenol + Oxygen <=> 2-Methoxy-6-all-trans-polyprenyl-1,4-benzoquinol + H2O (R12658, EC 1.14.13.-). Catalysed by 2-octaprenyl-6-methoxyphenol hydroxylase: Zmob_1436.
7. 2-Methoxy-6-all-trans-polyprenyl-1,4-benzoquinol <=> 5-Methoxy-2-methyl-3-(all-trans-polyprenyl)benzene-1,4-diol. S-Adenosyl-L-methionine + 2-Methoxy-6-all-trans-polyprenyl-1,4-benzoquinol <=> S-Adenosyl-L-homocysteine + 5-Methoxy-2-methyl-3-(all-trans-polyprenyl)benzene-1,4-diol (R09737, EC 2.1.1.201). Catalysed by demethylmenaquinone methyltransferase / 2-methoxy-6-polyprenyl-1,4-benzoquinol methylase: Zmob_0142.
8. 5-Methoxy-2-methyl-3-(all-trans-polyprenyl)benzene-1,4-diol <=> 3-Demethylubiquinol. 5-Methoxy-2-methyl-3-(all-trans-polyprenyl)benzene-1,4-diol + Reduced acceptor + Oxygen <=> 3-Demethylubiquinol + Acceptor + H2O (R12067, EC 1.14.99.60). Catalysed by 3-demethoxyubiquinol 3-hydroxylase: Zmob_1471.
9. 3-Demethylubiquinol <=> Ubiquinol. S-Adenosyl-L-methionine + 3-Demethylubiquinol <=> S-Adenosyl-L-homocysteine + Ubiquinol (R12657, EC 2.1.1.64). Catalysed by 2-polyprenyl-6-hydroxyphenyl methylase / 3-demethylubiquinone-9 3-methyltransferase: Zmob_1485.

Siroheme biosynthesis, glutamyl-tRNA => siroheme (module M00846, partly present)
1. L-Glutamyl-tRNA(Glu) <=> (S)-4-Amino-5-oxopentanoate. Reaction R04109. No gene is listed for this step.
2. (S)-4-Amino-5-oxopentanoate <=> 5-Aminolevulinate. Reaction R02272. No gene is listed for this step.
3. 5-Aminolevulinate <=> Porphobilinogen. Reaction R00036 (Zmob_1287), as in step 4 of module M00121.
4. Porphobilinogen <=> Hydroxymethylbilane. Reaction R00084 (Zmob_1266), as in step 5 of module M00121.
5. Hydroxymethylbilane <=> Uroporphyrinogen III. Reaction R03165 (Zmob_1267), as in step 6 of module M00121.
6. Uroporphyrinogen III <=> Precorrin 2. 2 S-Adenosyl-L-methionine + Uroporphyrinogen III <=> 2 S-Adenosyl-L-homocysteine + Precorrin 2 (R03194, EC 2.1.1.107). Catalysed by uroporphyrin-III C-methyltransferase / precorrin-2 dehydrogenase / sirohydrochlorin ferrochelatase: Zmob_1193; uroporphyrin-III C-methyltransferase: Zmob_0070.
7. Precorrin 2 <=> Sirohydrochlorin. Precorrin 2 + NAD+ <=> Sirohydrochlorin + NADH + H+ (R03947, EC 1.3.1.76). Catalysed by uroporphyrin-III C-methyltransferase / precorrin-2 dehydrogenase / sirohydrochlorin ferrochelatase: Zmob_1193.
8. Sirohydrochlorin <=> Siroheme. Siroheme + 2 H+ <=> Fe2+ + Sirohydrochlorin (R02864, EC 4.99.1.4). Catalysed by uroporphyrin-III C-methyltransferase / precorrin-2 dehydrogenase / sirohydrochlorin ferrochelatase: Zmob_1193.

Ubiquinone biosynthesis, O2-independent, prokaryotes, chorismate (+ polyprenyl-PP) => ubiquinol (module M00989, partly present)
1. Chorismate <=> 4-Hydroxybenzoate. Reaction R01302. No gene is listed for this step.
2. 4-Hydroxybenzoate + all-trans-Polyprenyl diphosphate <=> 4-Hydroxy-3-polyprenylbenzoate. Reaction R05000 (Zmob_1689), as in step 2 of module M00117.
3. 4-Hydroxy-3-polyprenylbenzoate <=> 2-Polyprenylphenol. Reaction R04985. No gene is listed for this step.
4. 2-Polyprenylphenol <=> 2-Polyprenyl-6-hydroxyphenol. 2-Polyprenylphenol + Prephenate + Acceptor <=> 2-Polyprenyl-6-hydroxyphenol + Phenylpyruvate + CO2 + Reduced acceptor (R13439, EC 1.97.1.15). Catalysed by 2-(all-trans-polyprenyl)phenol 6-hydroxylase (prephenate) UbiU: Zmob_1241; 2-(all-trans-polyprenyl)phenol 6-hydroxylase (prephenate) UbiV: Zmob_1242.
5. 2-Polyprenyl-6-hydroxyphenol <=> 2-Polyprenyl-6-methoxyphenol. Reaction R08769 (Zmob_1485), as in step 5 of module M00117.
6. 2-Polyprenyl-6-methoxyphenol <=> 2-Methoxy-6-all-trans-polyprenyl-1,4-benzoquinol. 2-Polyprenyl-6-methoxyphenol + Prephenate + Acceptor <=> 2-Methoxy-6-all-trans-polyprenyl-1,4-benzoquinol + Phenylpyruvate + CO2 + Reduced acceptor (R13440, EC 1.97.1.15). Catalysed by 2-(all-trans-polyprenyl)phenol 6-hydroxylase (prephenate) UbiU: Zmob_1241; 2-(all-trans-polyprenyl)phenol 6-hydroxylase (prephenate) UbiV: Zmob_1242.
7. 2-Methoxy-6-all-trans-polyprenyl-1,4-benzoquinol <=> 5-Methoxy-2-methyl-3-(all-trans-polyprenyl)benzene-1,4-diol. Reaction R09737 (Zmob_0142), as in step 7 of module M00117.
8. 5-Methoxy-2-methyl-3-(all-trans-polyprenyl)benzene-1,4-diol <=> 3-Demethylubiquinol. 5-Methoxy-2-methyl-3-(all-trans-polyprenyl)benzene-1,4-diol + Prephenate + Acceptor <=> 3-Demethylubiquinol + Phenylpyruvate + CO2 + Reduced acceptor (R13441, EC 1.97.1.15). Catalysed by 2-(all-trans-polyprenyl)phenol 6-hydroxylase (prephenate) UbiU: Zmob_1241; 2-(all-trans-polyprenyl)phenol 6-hydroxylase (prephenate) UbiV: Zmob_1242.
9. 3-Demethylubiquinol <=> Ubiquinol. Reaction R12657 (Zmob_1485), as in step 9 of module M00117.

Thiamine biosynthesis, prokaryotes, AIR (+ DXP/tyrosine) => TMP/TPP (module M00127, partly present)
1. Sulfur-carrier protein <=> Adenylyl-[sulfur-carrier protein]. Reaction R07459. No gene is listed for this step.
2. Adenylyl-[sulfur-carrier protein] <=> Thiocarboxy-[sulfur-carrier protein]. Reaction R07461. No gene is listed for this step.
3. New starting compound: L-Tyrosine <=> Iminoglycine. Reaction R10246. No gene is listed for this step.
4. 1-Deoxy-D-xylulose 5-phosphate + Iminoglycine + Thiocarboxy-[sulfur-carrier protein] <=> 2-[(2R,5Z)-2-Carboxy-4-methylthiazol-5(2H)-ylidene]ethyl phosphate. 1-Deoxy-D-xylulose 5-phosphate + Iminoglycine + Thiocarboxy-[sulfur-carrier protein] <=> 2-[(2R,5Z)-2-Carboxy-4-methylthiazol-5(2H)-ylidene]ethyl phosphate + Sulfur-carrier protein + 2 H2O (R10247, EC 2.8.1.10). Catalysed by thiazole synthase: Zmob_0550.
5. 2-[(2R,5Z)-2-Carboxy-4-methylthiazol-5(2H)-ylidene]ethyl phosphate <=> 2-(2-Carboxy-4-methylthiazol-5-yl)ethyl phosphate. Reaction R09977. No gene is listed for this step.
6. New starting compound: Aminoimidazole ribotide <=> 4-Amino-2-methyl-5-(phosphooxymethyl)pyrimidine. Aminoimidazole ribotide + S-Adenosyl-L-methionine <=> 4-Amino-2-methyl-5-(phosphooxymethyl)pyrimidine + 5'-Deoxyadenosine + L-Methionine + Formate + CO (R03472, EC 4.1.99.17). Catalysed by phosphomethylpyrimidine synthase: Zmob_0666.
7. 4-Amino-2-methyl-5-(phosphooxymethyl)pyrimidine <=> 4-Amino-5-hydroxymethyl-2-methylpyrimidine diphosphate. ATP + 4-Amino-2-methyl-5-(phosphooxymethyl)pyrimidine <=> ADP + 4-Amino-5-hydroxymethyl-2-methylpyrimidine diphosphate (R04509, EC 2.7.4.7). Catalysed by hydroxymethylpyrimidine/phosphomethylpyrimidine kinase: Zmob_0307.
8. 4-Amino-5-hydroxymethyl-2-methylpyrimidine diphosphate + 2-(2-Carboxy-4-methylthiazol-5-yl)ethyl phosphate <=> Thiamin monophosphate. 4-Amino-5-hydroxymethyl-2-methylpyrimidine diphosphate + 2-(2-Carboxy-4-methylthiazol-5-yl)ethyl phosphate <=> Thiamin monophosphate + Diphosphate + CO2 (R10712, EC 2.5.1.3). Catalysed by thiamine-phosphate pyrophosphorylase: Zmob_0879, Zmob_1683.
9. Thiamin monophosphate <=> Thiamin diphosphate. ATP + Thiamin monophosphate <=> ADP + Thiamin diphosphate (R00617, EC 2.7.4.16). Catalysed by thiamine-monophosphate kinase: Zmob_1577.

Pyridoxal phosphate biosynthesis, erythrose-4P => pyridoxal-P (module M00124, partly present)
1. D-Erythrose 4-phosphate <=> 4-Phospho-D-erythronate. Reaction R01825. No gene is listed for this step.
2. 4-Phospho-D-erythronate <=> 2-Oxo-3-hydroxy-4-phosphobutanoate. Reaction R04210. No gene is listed for this step.
3. 2-Oxo-3-hydroxy-4-phosphobutanoate <=> O-Phospho-4-hydroxy-L-threonine. O-Phospho-4-hydroxy-L-threonine + 2-Oxoglutarate <=> 2-Oxo-3-hydroxy-4-phosphobutanoate + L-Glutamate (R05085, EC 2.6.1.52). Catalysed by phosphoserine aminotransferase: Zmob_1456.
4. O-Phospho-4-hydroxy-L-threonine <=> 2-Amino-3-oxo-4-phosphonooxybutyrate. O-Phospho-4-hydroxy-L-threonine + NAD+ <=> 2-Amino-3-oxo-4-phosphonooxybutyrate + NADH + H+ (R05681, EC 1.1.1.262). Catalysed by 4-hydroxythreonine-4-phosphate dehydrogenase: Zmob_0037.
5. 2-Amino-3-oxo-4-phosphonooxybutyrate <=> 3-Amino-2-oxopropyl phosphate. 2-Amino-3-oxo-4-phosphonooxybutyrate <=> 3-Amino-2-oxopropyl phosphate + CO2 (R07406, EC 1.1.1.262). Catalysed by 4-hydroxythreonine-4-phosphate dehydrogenase: Zmob_0037.
6. 3-Amino-2-oxopropyl phosphate <=> Pyridoxine phosphate. 3-Amino-2-oxopropyl phosphate + 1-Deoxy-D-xylulose 5-phosphate <=> Pyridoxine phosphate + Orthophosphate + 2 H2O (R05838, EC 2.6.99.2). Catalysed by pyridoxine 5-phosphate synthase: Zmob_1432.
7. Pyridoxine phosphate <=> Pyridoxal phosphate. Pyridoxine phosphate + Oxygen <=> Hydrogen peroxide + Pyridoxal phosphate (R00278, EC 1.4.3.5). Catalysed by pyridoxamine 5'-phosphate oxidase: Zmob_0445.

Guanine ribonucleotide biosynthesis, IMP => GDP,GTP (module M00050, partly present)
1. IMP <=> Xanthosine 5'-phosphate. IMP + NAD+ + H2O <=> Xanthosine 5'-phosphate + NADH + H+ (R01130, EC 1.1.1.205). Catalysed by IMP dehydrogenase: Zmob_0029.
2. Xanthosine 5'-phosphate <=> GMP. ATP + Xanthosine 5'-phosphate + Ammonia <=> AMP + Diphosphate + GMP (R01230, EC 6.3.5.2). Catalysed by GMP synthase (glutamine-hydrolysing): Zmob_0076, Zmob_1302. Alternatively: ATP + Xanthosine 5'-phosphate + L-Glutamine + H2O <=> AMP + Diphosphate + GMP + L-Glutamate (R01231, EC 6.3.5.2). Catalysed by GMP synthase (glutamine-hydrolysing): Zmob_0076, Zmob_1302.
3. GMP <=> GDP. ATP + GMP <=> ADP + GDP (R00332, EC 2.7.4.8). Catalysed by guanylate kinase: Zmob_0968.
4. GDP <=> GTP. Reaction R00330. No gene is listed for this step.

Deoxyribonucleotide biosynthesis, ADP/GDP/CDP/UDP => dATP/dGTP/dCTP/dUTP (module M00053, partly present)
1. ADP <=> dADP. dADP + Thioredoxin disulfide + H2O <=> Thioredoxin + ADP (R02017, EC 1.17.4.1). Catalysed by ribonucleoside-diphosphate reductase alpha chain: Zmob_0277; ribonucleoside-diphosphate reductase beta chain: Zmob_0977.
2. dADP <=> dATP. Reaction R01137. No gene is listed for this step.
3. New starting compound: GDP <=> dGDP. dGDP + Thioredoxin disulfide + H2O <=> GDP + Thioredoxin (R02019, EC 1.17.4.1). Catalysed by ribonucleoside-diphosphate reductase alpha chain: Zmob_0277; ribonucleoside-diphosphate reductase beta chain: Zmob_0977.
4. dGDP <=> dGTP. Reaction R01857. No gene is listed for this step.
5. New starting compound: CDP <=> dCDP. dCDP + Thioredoxin disulfide + H2O <=> Thioredoxin + CDP (R02024, EC 1.17.4.1). Catalysed by ribonucleoside-diphosphate reductase alpha chain: Zmob_0277; ribonucleoside-diphosphate reductase beta chain: Zmob_0977.
6. dCDP <=> dCTP. Reaction R02326. No gene is listed for this step.
7. New starting compound: UDP <=> dUDP. dUDP + Thioredoxin disulfide + H2O <=> Thioredoxin + UDP (R02018, EC 1.17.4.1). Catalysed by ribonucleoside-diphosphate reductase alpha chain: Zmob_0277; ribonucleoside-diphosphate reductase beta chain: Zmob_0977.
8. dUDP <=> dUTP. Reaction R02331. No gene is listed for this step.

Pyrimidine deoxyribonucleotide biosynthesis, UDP => dTTP (module M00938, partly present)
1. UDP <=> dUDP. Reaction R02018 (Zmob_0277, Zmob_0977), as in step 7 of module M00053.
2. dUDP <=> dUTP. Reaction R02331. No gene is listed for this step.
3. dUTP <=> dUMP. dUTP + H2O <=> dUMP + Diphosphate (R02100, EC 3.6.1.23). Catalysed by dUTP diphosphatase: Zmob_0139.
4. dUMP <=> dTMP. dUMP + 5,10-Methylenetetrahydrofolate <=> Dihydrofolate + dTMP (R02101, EC 2.1.1.45). Catalysed by thymidylate synthase: Zmob_1389.
5. dTMP <=> dTDP. ATP + dTMP <=> ADP + dTDP (R02094, EC 2.7.4.9). Catalysed by dTMP kinase: Zmob_0230.
6. dTDP <=> dTTP. Reaction R02093. No gene is listed for this step.

Adenine ribonucleotide degradation, AMP => Urate (module M00958, partly present)
1. AMP <=> IMP. Reaction R00181. No gene is listed for this step.
2. IMP <=> Inosine. IMP + H2O <=> Inosine + Orthophosphate (R01126, EC 3.1.3.5). Catalysed by 5'/3'-nucleotidase: Zmob_0322.
3. From the substrate of step 1: AMP <=> Adenosine. AMP + H2O <=> Adenosine + Orthophosphate (R00183, EC 3.1.3.5). Catalysed by 5'/3'-nucleotidase: Zmob_0322.
4. Adenosine <=> Inosine. Adenosine + H2O <=> Inosine + Ammonia (R01560, EC 3.5.4.4). Catalysed by adenosine deaminase: Zmob_1171, Zmob_1770; purine-nucleoside/S-methyl-5'-thioadenosine phosphorylase / adenosine deaminase: Zmob_1417.
5. Inosine <=> Hypoxanthine. Inosine + Orthophosphate <=> Hypoxanthine + alpha-D-Ribose 1-phosphate (R01863, EC 2.4.2.1). Catalysed by purine-nucleoside/S-methyl-5'-thioadenosine phosphorylase / adenosine deaminase: Zmob_1417.
6. Hypoxanthine <=> Xanthine. Reaction R01768 or R01769. No gene is listed for this step.
7. Xanthine <=> Urate. Reaction R02103 or R02107. No gene is listed for this step.

Tyrosine biosynthesis, chorismate => HPP => tyrosine (module M00025, partly present)
1. Chorismate <=> Prephenate. Reaction R01715 (Zmob_1088), as in step 1 of module M00024.
2. Prephenate <=> 3-(4-Hydroxyphenyl)pyruvate. Prephenate + NAD+ <=> 3-(4-Hydroxyphenyl)pyruvate + CO2 + NADH + H+ (R01728, EC 1.3.1.12). Catalysed by cyclohexadieny/prephenate dehydrogenase: Zmob_0955.
3. 3-(4-Hydroxyphenyl)pyruvate <=> L-Tyrosine. L-Tyrosine + 2-Oxoglutarate <=> 3-(4-Hydroxyphenyl)pyruvate + L-Glutamate (R00734, EC 2.6.1.1, 2.6.1.57, 2.6.1.9). Catalysed by aspartate aminotransferase: Zmob_0884; histidinol-phosphate aminotransferase: Zmob_0956, Zmob_1087, Zmob_1197, Zmob_1746; aromatic-amino-acid transaminase: Zmob_0366.

Adenine ribonucleotide biosynthesis, IMP => ADP,ATP (module M00049, partly present)
1. IMP <=> N6-(1,2-Dicarboxyethyl)-AMP. GTP + IMP + L-Aspartate <=> GDP + Orthophosphate + N6-(1,2-Dicarboxyethyl)-AMP (R01135, EC 6.3.4.4). Catalysed by adenylosuccinate synthase: Zmob_1453.
2. N6-(1,2-Dicarboxyethyl)-AMP <=> AMP. N6-(1,2-Dicarboxyethyl)-AMP <=> Fumarate + AMP (R01083, EC 4.3.2.2). Catalysed by adenylosuccinate lyase: Zmob_0618.
3. AMP <=> ADP. ATP + AMP <=> 2 ADP (R00127, EC 2.7.4.3). Catalysed by adenylate kinase: Zmob_1065.
4. ADP <=> ATP. Reaction R00331. No gene is listed for this step.

Pyrimidine ribonucleotide biosynthesis, UMP => UDP/UTP,CDP/CTP (module M00052, partly present)
1. UMP <=> UDP. ATP + UMP <=> ADP + UDP (R00158, EC 2.7.4.22). Catalysed by uridylate kinase: Zmob_0173.
2. UDP <=> UTP. Reaction R00156. No gene is listed for this step.
3. UTP <=> CTP. ATP + UTP + Ammonia <=> ADP + Orthophosphate + CTP (R00571, EC 6.3.4.2). Catalysed by CTP synthase: Zmob_0992. Alternatively: ATP + UTP + L-Glutamine + H2O <=> ADP + Orthophosphate + CTP + L-Glutamate (R00573, EC 6.3.4.2). Catalysed by CTP synthase: Zmob_0992.
4. CTP <=> CDP. Reaction R00570. No gene is listed for this step.

CMP-KDO biosynthesis, ribulose-5P => CMP-KDO (module M00063, partly present)
1. D-Ribulose 5-phosphate <=> D-Arabinose 5-phosphate. D-Arabinose 5-phosphate <=> D-Ribulose 5-phosphate (R01530, EC 5.3.1.13). Catalysed by arabinose-5-phosphate isomerase: Zmob_1595.
2. D-Arabinose 5-phosphate <=> 3-Deoxy-D-manno-octulosonate 8-phosphate. 3-Deoxy-D-manno-octulosonate 8-phosphate + Orthophosphate <=> Phosphoenolpyruvate + D-Arabinose 5-phosphate + H2O (R03254, EC 2.5.1.55). Catalysed by 2-dehydro-3-deoxyphosphooctonate aldolase (KDO 8-P synthase): Zmob_1632.
3. 3-Deoxy-D-manno-octulosonate 8-phosphate <=> 3-Deoxy-D-manno-octulosonate. Reaction R03350. No gene is listed for this step.
4. 3-Deoxy-D-manno-octulosonate <=> CMP-3-deoxy-D-manno-octulosonate. CTP + 3-Deoxy-D-manno-octulosonate <=> Diphosphate + CMP-3-deoxy-D-manno-octulosonate (R03351, EC 2.7.7.38). Catalysed by 3-deoxy-manno-octulosonate cytidylyltransferase (CMP-KDO synthetase): Zmob_1631.

Pantothenate biosynthesis, valine/L-aspartate => pantothenate (module M00119, partly present)
1. L-Valine <=> 3-Methyl-2-oxobutanoic acid. Reaction R01214 (Zmob_0391, Zmob_0712), as in step 5 of module M00019.
2. 3-Methyl-2-oxobutanoic acid <=> 2-Dehydropantoate. 5,10-Methylenetetrahydrofolate + 3-Methyl-2-oxobutanoic acid + H2O <=> Tetrahydrofolate + 2-Dehydropantoate (R01226, EC 2.1.2.11). Catalysed by 3-methyl-2-oxobutanoate hydroxymethyltransferase: Zmob_1220.
3. 2-Dehydropantoate <=> (R)-Pantoate. Reaction R02472. No gene is listed for this step.
4. New starting compound: L-Aspartate <=> beta-Alanine. Reaction R00489. No gene is listed for this step.
5. (R)-Pantoate + beta-Alanine <=> Pantothenate. ATP + (R)-Pantoate + beta-Alanine <=> AMP + Diphosphate + Pantothenate (R02473, EC 6.3.2.1). Catalysed by pantoate--beta-alanine ligase: Zmob_1219.

Isoleucine biosynthesis, pyruvate => 2-oxobutanoate (module M00535, partly present)
1. Pyruvate <=> (R)-2-Methylmalate. Reaction R07399. No gene is listed for this step.
2. (R)-2-Methylmalate <=> 2-Methylmaleate. (R)-2-Methylmalate <=> 2-Methylmaleate + H2O (R03896, EC 4.2.1.35). Catalysed by 3-isopropylmalate/(R)-2-methylmalate dehydratase large subunit: Zmob_0723; 3-isopropylmalate/(R)-2-methylmalate dehydratase small subunit: Zmob_0722.
3. 2-Methylmaleate <=> D-erythro-3-Methylmalate. 2-Methylmaleate + H2O <=> D-erythro-3-Methylmalate (R03898, EC 4.2.1.35). Catalysed by 3-isopropylmalate/(R)-2-methylmalate dehydratase large subunit: Zmob_0723; 3-isopropylmalate/(R)-2-methylmalate dehydratase small subunit: Zmob_0722.
4. D-erythro-3-Methylmalate <=> 2-Oxobutanoate. 2-Oxobutanoate + CO2 + NADH + H+ <=> D-erythro-3-Methylmalate + NAD+ (R00994, EC 1.1.1.85). Catalysed by 3-isopropylmalate dehydrogenase: Zmob_0603.

Guanine ribonucleotide degradation, GMP => Urate (module M00959, partly present)
1. GMP <=> Guanosine. GMP + H2O <=> Guanosine + Orthophosphate (R01227, EC 3.1.3.5). Catalysed by 5'/3'-nucleotidase: Zmob_0322.
2. Guanosine <=> Guanine. Guanosine + Orthophosphate <=> Guanine + alpha-D-Ribose 1-phosphate (R02147, EC 2.4.2.1). Catalysed by purine-nucleoside/S-methyl-5'-thioadenosine phosphorylase / adenosine deaminase: Zmob_1417.
3. Guanine <=> Xanthine. Guanine + H2O <=> Xanthine + Ammonia (R01676, EC 3.5.4.3). Catalysed by guanine deaminase: Zmob_0364.
4. Xanthine <=> Urate. Reaction R02103 or R02107. No gene is listed for this step.

Thiamine salvage pathway, HMP/HET => TMP (module M00899, partly present)
1. 5-(2-Hydroxyethyl)-4-methylthiazole <=> 4-Methyl-5-(2-phosphooxyethyl)thiazole. Reaction R04448. No gene is listed for this step.
2. New starting compound: 4-Amino-5-hydroxymethyl-2-methylpyrimidine <=> 4-Amino-2-methyl-5-(phosphooxymethyl)pyrimidine. ATP + 4-Amino-5-hydroxymethyl-2-methylpyrimidine <=> ADP + 4-Amino-2-methyl-5-(phosphooxymethyl)pyrimidine (R03471, EC 2.7.1.49). Catalysed by hydroxymethylpyrimidine/phosphomethylpyrimidine kinase: Zmob_0307.
3. 4-Amino-2-methyl-5-(phosphooxymethyl)pyrimidine <=> 4-Amino-5-hydroxymethyl-2-methylpyrimidine diphosphate. Reaction R04509 (Zmob_0307), as in step 7 of module M00127.
4. 4-Amino-5-hydroxymethyl-2-methylpyrimidine diphosphate + 4-Methyl-5-(2-phosphooxyethyl)thiazole <=> Thiamin monophosphate. 4-Amino-5-hydroxymethyl-2-methylpyrimidine diphosphate + 4-Methyl-5-(2-phosphooxyethyl)thiazole <=> Diphosphate + Thiamin monophosphate (R03223, EC 2.5.1.3). Catalysed by thiamine-phosphate pyrophosphorylase: Zmob_0879, Zmob_1683.

C10-C20 isoprenoid biosynthesis, bacteria (module M00364, partly present)
1. Dimethylallyl diphosphate + Isopentenyl diphosphate <=> Geranyl diphosphate. Dimethylallyl diphosphate + Isopentenyl diphosphate <=> Diphosphate + Geranyl diphosphate (R01658, EC 2.5.1.1). Catalysed by farnesyl diphosphate synthase: Zmob_0441.
2. Geranyl diphosphate + Isopentenyl diphosphate <=> trans,trans-Farnesyl diphosphate. Geranyl diphosphate + Isopentenyl diphosphate <=> Diphosphate + trans,trans-Farnesyl diphosphate (R02003, EC 2.5.1.10). Catalysed by farnesyl diphosphate synthase: Zmob_0441.
3. trans,trans-Farnesyl diphosphate + Isopentenyl diphosphate <=> Geranylgeranyl diphosphate. Reaction R02061. No gene is listed for this step.

Methionine degradation (module M00035, partly present)
1. L-Methionine <=> S-Adenosyl-L-methionine. Orthophosphate + Diphosphate + S-Adenosyl-L-methionine <=> ATP + L-Methionine + H2O (R00177, EC 2.5.1.6). Catalysed by S-adenosylmethionine synthetase: Zmob_0832.
2. S-Adenosyl-L-methionine <=> S-Adenosyl-L-homocysteine. Reaction R04858. No gene is listed for this step.
3. S-Adenosyl-L-homocysteine <=> L-Homocysteine. S-Adenosyl-L-homocysteine + H2O <=> Adenosine + L-Homocysteine (R00192, EC 3.13.2.1). Catalysed by adenosylhomocysteinase: Zmob_0657.
4. L-Serine + L-Homocysteine <=> L-Cystathionine. Reaction R01290. No gene is listed for this step.

UDP-Glc biosynthesis, Glc => UDP-Glc (module M00549, partly present)
1. alpha-D-Glucose <=> alpha-D-Glucose 6-phosphate. ATP + alpha-D-Glucose <=> ADP + alpha-D-Glucose 6-phosphate (R01786, EC 2.7.1.2). Catalysed by glucokinase: Zmob_0910.
2. alpha-D-Glucose 6-phosphate <=> D-Glucose 1-phosphate. Reaction R00959. No gene is listed for this step.
3. D-Glucose 1-phosphate <=> UDP-glucose. UTP + D-Glucose 1-phosphate <=> Diphosphate + UDP-glucose (R00289, EC 2.7.7.9). Catalysed by UTP--glucose-1-phosphate uridylyltransferase: Zmob_1379.

UDP-MurNAc biosynthesis, anhMurNAc => UDP-MurNAc (module M00996, partly present)
1. 1,6-Anhydro-N-acetyl-beta-muramate <=> N-Acetylmuramic acid 6-phosphate. ATP + 1,6-Anhydro-N-acetyl-beta-muramate + H2O <=> ADP + N-Acetylmuramic acid 6-phosphate (R12755, EC 2.7.1.170). Catalysed by anhydro-N-acetylmuramic acid kinase: Zmob_1497.
